beta-Alanine Metabolism (SMP0435307)

Organism: Clostridium clostridioforme CM201
Category: Metabolite Pathway / Metabolic
Propagated by homology from SMP0000915

Summary:
Beta-Alanine metabolism starts as a product of aspartate metabolism. Aspartate is decarboxylated by aspartate 1-decarboxylase, releasing carbon dioxide and beta-alanine. Beta-Alanine is then metabolized through a pantothenate synthease resulting in pantothenic acid. Pantothenic acid then undergoes phosphorylation through an ATP-driven pantothenate kinase, resulting in D-4-phosphopantothenate. Pantothenate, vitamin B5, is a precursor for synthesis of 4'-phosphopantetheine moiety of coenzyme A and acyl carrier protein. Plants and microorganisms can synthesize pantothenate de novo, but animals must obtain it from diet. Enzymes of beta-alanine metabolism are targets for anti-microbial drugs.